. (ModelSEED/MicrobiomeNotebooks): Nitrogen metabolism
Organism: [Eubacterium] siraeum DSM 15702
5 reactions and 3 genes.
The model file names no subsystems; reactions are grouped by the subsystem or pathway that their identifiers have in BiGG, VMH, KEGG or MetaCyc, so a group may be only a fragment of its pathway.

- H2O + NAD + NH3 <-> NADH + 2 H+ + Hydroxylamine in the cytosol. ammonia:NAD+ oxidoreductase (EC 1.7.1.10, 1.7.99.1), encoded by EIBLKL_02490.
- 2 H+ + Carbamate -> CO2 + NH3 in the cytosol. carbamate hydro-lyase (EC 3.5.1.110, 4.2.1.104), no gene assigned.
- 6 Cytochrome c3+ + 2 H2O + NH3 -> 6 Cytochrome c2+ + 8 H+ + Nitrite in the cytosol. ammonia:ferricytochrome-c oxidoreductase (EC 1.7.2.2), no gene assigned.
- 3 NADH + 5 H+ + Nitrite -> 2 H2O + 3 NAD + NH3 in the cytosol. ammonium-hydroxide:NADP+ oxidoreductase (EC 1.6.6.-, 1.7.1.15, 1.7.1.4), encoded by EIBLKL_00995 and EIBLKL_00990.
- 3 NADPH + 5 H+ + Nitrite -> 2 H2O + 3 NADP + NH3 in the cytosol. Nitrite reductase (NAD(P)H) (EC 1.7.1.4), encoded by EIBLKL_00995 and EIBLKL_00990.